streptomycin biosynthesis in an organism or community that the file does not name
Subsystem of Cecum.out.p_ctg.gfa.seq.fa.len.linear.fa.bin.510 (ParkinsonLab/ChickenGIT_modeling), a genome-scale metabolic model of an organism or community that the file does not name. It holds 5 reactions and 1 gene.

- Glucose-1-phosphate ⇌ D-glucose-6-phosphate in the cytosol. alpha-D-Glucose 1-phosphate 1,6-phosphomutase (EC 5.4.2.2, 2.7.5.1), encoded by sequence_1_1176593_1178155. KEGG R08639; MetaNetX MNXR102548.
- Ribose 1-phosphate ⇌ ribose-5-phosphate in the cytosol. D-Ribose 1,5-phosphomutase (EC 5.4.2.2, 2.7.5.1), encoded by sequence_1_1176593_1178155. MetaNetX MNXR106810.
- alpha-D-Hexose 1-phosphate ⇌ alpha-D-Hexose 6-phosphate in the cytosol. alpha-D-Hexose 1-phosphate 1,6-phosphomutase (EC 5.4.2.2, 2.7.5.1), encoded by sequence_1_1176593_1178155. KEGG R03319; MetaNetX MNXR108091.
- Glucose-1-phosphate ⇌ beta-D-Glucose 6-phosphate in the cytosol. alpha-D-glucose 1,6-phosphomutase (EC 5.4.2.2, 2.7.5.1), encoded by sequence_1_1176593_1178155.
- Ribose 1-phosphate ⇌ alpha-D-Ribose 5-phosphate in the cytosol. D-Ribose 1,5-phosphomutase (EC 5.4.2.2, 2.7.5.1), encoded by sequence_1_1176593_1178155.